One subsystem of AGORA2 Pseudomonas putida ND6, a genome-scale metabolic model of Pseudomonas putida ND6, version 2.01: 12 reactions and 18 genes.
Reactions are grouped by the subsystem they have in other AGORA2 strains.

1. (R)-3-Hydroxybutanoate:NAD+ oxidoreductase, EC 1.1.1.30
   (R)-3-hydroxybutyrate + Nicotinamide adenine dinucleotide <=> Acetoacetate + proton + Nicotinamide adenine dinucleotide - reduced  (cytoplasm)
   Genes: YSA_RS26820

2. R R butanediol dehydrogenase, EC 1.1.1.4
   R R 2 3 Butanediol + Nicotinamide adenine dinucleotide <=> (R)-Acetoin + proton + Nicotinamide adenine dinucleotide - reduced  (cytoplasm)
   Genes: YSA_RS16025

3. acetoin dehydrogenase complex, EC 2.3.1.190
   (R)-Acetoin + Coenzyme A + Nicotinamide adenine dinucleotide <=> Acetaldehyde + Acetyl-CoA + proton + Nicotinamide adenine dinucleotide - reduced  (cytoplasm)
   Genes: YSA_RS16035 and unknown gene and YSA_RS16040 and YSA_RS16030

4. Acetyl-CoA:butyrate-CoA transferase, EC 2.8.3.8
   Acetyl-CoA + Butyrate => Acetate + Butanoyl-CoA  (cytoplasm)

5. acyl-CoA dehydrogenase (butanoyl-CoA), EC 1.3.8.1
   crotonoyl-CoA(4-) + proton + Nicotinamide adenine dinucleotide - reduced <=> Butanoyl-CoA + Nicotinamide adenine dinucleotide  (cytoplasm)
   Genes: YSA_RS24325 or YSA_RS29100 or YSA_RS04780 or YSA_RS05450 or YSA_RS03855 or YSA_RS24615

6. acyl-CoA dehydrogenase (butanoyl-CoA)
   Butanoyl-CoA + Flavin adenine dinucleotide oxidized => crotonoyl-CoA(4-) + Flavin adenine dinucleotide reduced  (cytoplasm)

7. glutaryl-CoA dehydrogenase, EC 1.3.8.6
   Flavin adenine dinucleotide oxidized + glutaryl-CoA(5-) + proton => crotonoyl-CoA(4-) + Carbon dioxide + Flavin adenine dinucleotide reduced  (cytoplasm)

8. Hydroxymethylglutaryl-CoA lyase, EC 4.1.3.4
   Hydroxymethylglutaryl-CoA => Acetoacetate + Acetyl-CoA  (cytoplasm)
   Genes: YSA_RS00770 or YSA_RS28635

9. acetoacetyl-CoA reductase reversible
   Acetoacetyl-CoA + proton + Nicotinamide adenine dinucleotide phosphate - reduced => (S)-3-hydroxybutanoyl-CoA(4-) + Nicotinamide adenine dinucleotide phosphate  (cytoplasm)
   Genes: YSA_RS24170 or YSA_RS14655

10. (S)-3-Hydroxybutanoyl-coa[c] 3-epimerase, EC 5.1.2.3
   (S)-3-hydroxybutanoyl-CoA(4-) <=> (R)-3-hydroxybutanoyl-CoA(4-)  (cytoplasm)
   Genes: YSA_RS04735 or YSA_RS04280

11. (S,S)-Butane-2,3-diol:NAD+ oxidoreductase, EC 1.1.1.76
   (S,S)-2,3-Butanediol + Nicotinamide adenine dinucleotide <=> (S)-Acetoin + proton + Nicotinamide adenine dinucleotide - reduced  (cytoplasm)
   Genes: YSA_RS16025

12. succinate-semialdehyde dehydrogenase (NAD), reversible, EC 1.2.1.16, 1.2.1.24
   Water + Nicotinamide adenine dinucleotide + Succinic semialdehyde <=> 2 proton + Nicotinamide adenine dinucleotide - reduced + Succinate  (cytoplasm)
   Genes: YSA_RS27310

Genes: YSA_RS04735, YSA_RS04280, YSA_RS24325, YSA_RS29100, YSA_RS04780, YSA_RS05450, YSA_RS03855, YSA_RS24615, YSA_RS16035, YSA_RS16040, YSA_RS16030, YSA_RS26820, YSA_RS16025, YSA_RS00770, YSA_RS28635, YSA_RS24170, YSA_RS14655, YSA_RS27310

Subsystem: Butanoate metabolism